fwgem Ectocarpus sp6 SP: L-arginine biosynthesis III (via N-acetyl-L-citrulline)
Organism: Ectocarpus
8 reactions and 19 genes.

1. N2-Acetyl-L-ornithine:2-oxoglutarate aminotransferase (ACETYLORNTRANSAM-RXN)
   N-acetyl-L-ornithine + 2-oxoglutarate <=> L-glutamate + N-acetyl-L-glutamate 5-semialdehyde  (cytosol)
   Genes: (Ecto_sp6_S_contig40_11681_1) or (Ecto_sp6_S_contig45_12466_1)

2. N-Acetyl-L-glutamate-5-semialdehyde:NADP+ 5-oxidoreductase (N-ACETYLGLUTPREDUCT-RXN)
   N-acetyl-L-glutamate 5-semialdehyde + NADP+ + phosphate <=> H+ + N-acetylglutamyl-phosphate + NADPH  (cytosol)
   Genes: (Ecto_sp6_S_contig3_8855_1 and Ecto_sp6_S_contig263_8068_1) or (Ecto_sp6_S_contig40_11700_1)

3. ATP:N-acetyl-L-glutamate 5-phosphotransferase (ACETYLGLUTKIN-RXN)
   N-acetyl-L-glutamate + ATP <=> N-acetylglutamyl-phosphate + ADP  (cytosol)
   Genes: Ecto_sp6_S_contig3_8855_1 and Ecto_sp6_S_contig263_8068_1

4. Acetyl-CoA:L-glutamate N-acetyltransferase (N-ACETYLTRANSFER-RXN)
   L-glutamate + acetyl-CoA <=> H+ + N-acetyl-L-glutamate + CoA  (cytosol)
   Genes: (Ecto_sp6_S_contig51_13593_1 and Ecto_sp6_S_contig51_13594_1) or (Ecto_sp6_S_contig26_8010_1) or (Ecto_sp6_S_contig123_2356_1) or (Ecto_sp6_S_contig45_12502_1) or (Ecto_sp6_S_contig51_13593_1)

5. Carbon-dioxide:L-glutamine amido-ligase (ADP-forming, (CARBPSYN-RXN)
   2 ATP + L-glutamine + hydrogencarbonate + H2O => L-glutamate + carbamoyl phosphate + 2 ADP + phosphate + 2 H+  (cytosol)
   Genes: (Ecto_sp6_S_contig44_12342_1) or (Ecto_sp6_S_contig41_11991_1) or (Ecto_sp6_S_contig8_17141_1) or (Ecto_sp6_S_contig71_16304_1) or (Ecto_sp6_S_contig71_16303_1 and Ecto_sp6_S_contig71_16304_1)

6. N-acetyl-L-citrulline amidohydrolase (RXN-7933)
   N-acetyl-L-citrulline + H2O => L-citrulline + acetate  (cytosol)
   Genes: (Ecto_sp6_S_contig116_1750_1) or (Ecto_sp6_S_contig21_6627_1)

7. L-Citrulline:L-aspartate ligase (AMP-forming) (ARGSUCCINSYN-RXN)
   L-aspartate + L-citrulline + ATP => H+ + L-arginino-succinate + diphosphate + AMP  (cytosol)
   Genes: Ecto_sp6_S_contig46_12662_1

8. N-(L-Argininosuccinate) arginie-lyase (ARGSUCCINLYA-RXN)
   L-arginino-succinate <=> fumarate + L-arginine  (cytosol)
   Genes: Ecto_sp6_S_contig20_6168_1